Lactobacillus coryniformis subsp. coryniformis KCTC 3167 (Tjmoutinho/Lactobacillus): Benzoate degradation
Organism: Loigolactobacillus coryniformis subsp. coryniformis KCTC 3167 = DSM 20001
4 reactions and 2 genes.
The model file names no subsystems; reactions are grouped by the subsystem or pathway that their identifiers have in BiGG, VMH, KEGG or MetaCyc, so a group may be only a fragment of its pathway.

1. rxn11610, EC 3.7.1.-
   H2O + 4-Carboxy-2-hydroxymuconate semialdehyde <-> Formate + H+ + 4-Methylene-2-oxoglutarate  (cytosol)
   Genes: 913848_._3_._peg_._985

2. 4-Carboxymuconolactone carboxy-lyase, EC 4.1.1.44
   H+ + 4-Carboxymuconolactone -> CO2 + 3-oxoadipate-enol-lactone  (cytosol)
   Genes: 913848_._3_._peg_._1811

3. rxn03873, EC 3.7.1.-, 3.7.1.21
   2 H2O + 6-Ketoxycyclohex-1-ene-1-carboxyl-CoA <-> H+ + 3-Hydroxypimelyl-CoA  (cytosol)
   Genes: 913848_._3_._peg_._985

4. 4-hydroxybenzoate,NADPH:oxygen oxidoreductase (1-hydroxylating, decarboxylating), EC 1.14.13.64
   H2O + NADP + CO2 + Quinol -> NADPH + O2 + 2 H+ + 4-Hydroxybenzoate  (cytosol)